# Base excision repair - Staphylococcus aureus subsp. aureus ST228/18583 (MRSA)
KEGG pathway sauy03410
Organism: Staphylococcus aureus subsp. aureus ST228/18583 (MRSA) (Prokaryotes > Bacteria > Bacilli > Staphylococcus)
Genes are placed on KEGG's reference pathway by orthology. The organism may not use every step.
Class: Genetic Information Processing > Replication and repair

Genes
- nth (SAI8T7_1010480): Endonuclease-like protein [K10773; EC 3.2.2.-, 4.2.99.18]
- ung (SAI8T7_1004490): Uracil-DNA glycosylase [K03648; EC 3.2.2.27]
- SAI8T7_1014130: Similar to A/G-specific adenine glycosylase [K03575; EC 3.2.2.31]
- SAI8T7_1017330: Putative=3-methyladenine DNA glycosylase [K03652; EC 3.2.2.21]
- SAI8T7_1012300: Similar to formamidopyrimidine-DNA glycosidase [K10563; EC 3.2.2.23, 4.2.99.18]
- tag (SAI8T7_1012080): DNA-3-methyladenine glycosylase I [K01246; EC 3.2.2.20]
- nfo (SAI8T7_1011300): Probable endonuclease 4 [K01151; EC 3.1.21.2]
- polA (SAI8T7_1012310): DNA polymerase [K02335; EC 2.7.7.7]
- SAI8T7_1011890: Similar to single-strand DNA-specific exonuclease [K07462; EC 3.1.-.-]
- ligA (SAI8T7_1014430): DNA ligase [K01972; EC 6.5.1.2]
